One subsystem of AGORA2 Salmonella enterica subsp enterica serovar Montevideo str 19N, a genome-scale metabolic model of Salmonella enterica subsp enterica serovar Montevideo str 19N, version 2.01: 30 reactions and 52 genes.

- 2-Dehydro-3-deoxy-L-pentonate <=> glycolaldehyde + Pyruvate in the cytosol. 2-dehydro-3-deoxy-D-pentonate aldolase, encoded by WP_001198741.1.
- 2-Dehydro-3-deoxy-D-fuconate <=> (R)-lactaldehyde + Pyruvate in the cytosol. 2-Dehydro-3-deoxy-D-fuconate glycolaldehyde, encoded by WP_001198741.1.
- proton + (R)-lactaldehyde + Nicotinamide adenine dinucleotide - reduced <=> (R)-propane-1,2-diol + Nicotinamide adenine dinucleotide in the cytosol. lacaldehyde reductase (R-propane-1,2-diol forming) (EC 1.1.1.77), encoded by WP_000013555.1 or WP_000009253.1 or SEEM19N_RS19895.
- proton + (R)-lactaldehyde + Nicotinamide adenine dinucleotide phosphate - reduced <=> (R)-propane-1,2-diol + Nicotinamide adenine dinucleotide phosphate in the cytosol. Lacaldehyde reductase (R-propane-1,2-diol forming), NADPH (EC 1.1.1.21), encoded by SEEM19N_RS03020.
- D-ribulose 5-phosphate(2-) <=> D-Arabinose 5-phosphate in the cytosol. arabinose-5-phosphate isomerase (EC 5.3.1.13), encoded by SEEM19N_RS18195 or (SEEM19N_RS23600 or SEEM19N_RS19660).
- D-Arabinose + ATP <=> ADP + D-Arabinose 5-phosphate + proton in the cytosol. ATP:D-arabinose 5-phosphotransferase, encoded by SEEM19N_RS00345.
- D-Altronate => 2-Dehydro-3-deoxy-D-gluconate + Water in the cytosol. altronate hydrolase (EC 4.2.1.7), encoded by SEEM19N_RS13645.
- 2-Dehydro-3-deoxy-D-gluconate + ATP => 2-Dehydro-3-deoxy-D-gluconate 6-phosphate + ADP + proton in the cytosol. 2-dehydro-3-deoxygluconokinase (EC 2.7.1.178, 2.7.1.45), encoded by SEEM19N_RS12195.
- 2-Dehydro-3-deoxy-D-gluconate + Nicotinamide adenine dinucleotide <=> 2,5-Diketo-3-deoxy-D-gluconate + proton + Nicotinamide adenine dinucleotide - reduced in the cytosol. 2-deoxy-D-gluconate 3-dehydrogenase, encoded by SEEM19N_RS19665 or WP_000602478.1.
- L-arabinose <=> L-Ribulose in the cytosol. L-arabinose isomerase (EC 5.3.1.4), encoded by (WP_000151701.1 or SEEM19N_RS20780) or (SEEM19N_RS14765 or SEEM19N_RS22105 or SEEM19N_RS00805 or WP_001170611.1 or SEEM19N_RS12015).
- 2-Deoxy-D-gluconate + Nicotinamide adenine dinucleotide <=> 3-Dehydro-2-deoxy-D-gluconate + proton + Nicotinamide adenine dinucleotide - reduced in the cytosol. 2-deoxy-D-gluconate 3-dehydrogenase, encoded by SEEM19N_RS19665 or WP_000602478.1.
- D-ribose <=> D-ribulose in the cytosol. D ribose aldose ketose isomerase, encoded by SEEM19N_RS11845.
- L-Galactono-1,4-lactone + O2 <=> L-ascorbate + Hydrogen peroxide + proton in the cytosol. L-Galactono-1,4-lactone:oxygen 3-oxidoreductase, encoded by WP_000853983.1.
- D-gluconate + Nicotinamide adenine dinucleotide <=> 5-Dehydro-D-gluconate + proton + Nicotinamide adenine dinucleotide - reduced in the cytosol. D-Gluconate:NAD+ 5-oxidoreductase, encoded by WP_000998688.1.
- gamma-D-Galactonolactone + Water <=> D-Galactonate + proton in the cytosol. D-Galactono-1,4-lactone hydroxyacylhydrolase, encoded by WP_000560525.1.
- ATP + D-Galacturonate <=> ADP + D-Galacturonate 1-phosphate in the cytosol. ATP:D-galacturonate 1-phosphotransferase, encoded by WP_000132082.1.
- D-glucuronate <=> D-Fructuronate in the cytosol. glucuronate isomerase (D-glucuronate) (EC 5.3.1.12), encoded by WP_000190182.1 or SEEM19N_RS19060.
- D-Mannonate + Nicotinamide adenine dinucleotide <=> D-Fructuronate + proton + Nicotinamide adenine dinucleotide - reduced in the cytosol. Mannonate oxidoreductase (EC 1.1.1.57), encoded by (SEEM19N_RS19065 or WP_001181247.1 or SEEM19N_RS04090) or WP_000437132.1.
- D-Galacturonate <=> D-Tagaturonate in the cytosol. glucuronate isomerase (D-galacturonate) (EC 5.3.1.12), encoded by SEEM19N_RS19060 or WP_000190182.1.
- 3-keto-L-gulonate-6-phosphate + proton => Carbon dioxide + L-Xylulose 5-phosphate in the cytosol. 3-keto-L-gulonate 6-phosphate decarboxylase (EC 4.1.1.85), encoded by SEEM19N_RS09450.
- L-Ribulose 5-phosphate <=> L-Xylulose 5-phosphate in the cytosol. L-ribulose-5-phosphate 3-epimerase (EC 5.1.3.22, 5.-.-.-), encoded by 763919.3.2656_38.peg or 763919.3.4543_38.peg.
- D-Mannonate => 2-Dehydro-3-deoxy-D-gluconate + Water in the cytosol. D-mannonate hydrolyase (EC 4.2.1.8), encoded by WP_000815491.1 or SEEM19N_RS19070.
- ATP + D-ribulose 5-phosphate(2-) <=> ADP + proton + D-Ribulose 1,5-bisphosphate in the cytosol. ATP:D-ribulose-5-phosphate 1-phosphotransferase (EC 2.7.1.19), encoded by WP_001274690.1 or SEEM19N_RS14250.
- L-Ribulose 5-phosphate <=> D-xylulose 5-phosphate(2-) in the cytosol. L-ribulose-phosphate 4-epimerase (EC 5.1.3.4), encoded by WP_000888688.1 or WP_001170764.1 or WP_000893175.1 or SEEM19N_RS20775.
- ATP + L-xylulose <=> ADP + proton + L-Xylulose 1-phosphate in the cytosol. Rhamnulokinase (EC 2.7.1.5), encoded by WP_000143975.1 or SEEM19N_RS21985.
- UDPglucose <=> Water + UDP-4-dehydro-6-deoxy-D-glucose in the cytosol. UDP-glucose 4,6-hydro-lyase (UDP-4-dehydro-6-deoxy-D-glucose-forming), encoded by SEEM19N_RS19070 or WP_000815491.1.
- Water + 2 Nicotinamide adenine dinucleotide + UDPglucose <=> 3 proton + 2 Nicotinamide adenine dinucleotide - reduced + UDP-D-glucuronate in the cytosol. UDPglucoseNAD+ oxidoreductase (EC 1.1.1.22), encoded by SEEM19N_RS02880 or WP_000704821.1.
- aldehydo-D-xylose <=> D-xylulose in the cytosol. xylose isomerase (EC 5.3.1.5), encoded by (WP_001149561.1 or SEEM19N_RS08275) or (SEEM19N_RS08560 or WP_000790032.1).
- 3-dehydro-L-gulonate + Nicotinamide adenine dinucleotide phosphate <=> (4R,5S)-4,5,6-trihydroxy-2,3-dioxohexanoate + proton + Nicotinamide adenine dinucleotide phosphate - reduced in the cytosol. 3-Dehydro-L-gulonate:NAD+ 2-oxidoreductase (EC 1.1.1.130), encoded by (WP_000869005.1 or SEEM19N_RS08315) or (SEEM19N_RS08315 or WP_000869005.1).
- (4R,5S)-4,5,6-trihydroxy-2,3-dioxohexanoate + proton + Nicotinamide adenine dinucleotide - reduced => 3-dehydro-L-gulonate + Nicotinamide adenine dinucleotide in the cytosol. 2,3 dioxo-L-gulonate reductase (EC 1.1.1.-), encoded by (SEEM19N_RS08315 or WP_000869005.1) or (WP_000869005.1 or SEEM19N_RS08315).

Genes: WP_001198741.1, WP_000869005.1, SEEM19N_RS08315, SEEM19N_RS18195, SEEM19N_RS23600, SEEM19N_RS19660, SEEM19N_RS13645, SEEM19N_RS00345, WP_000151701.1, SEEM19N_RS20780, SEEM19N_RS14765, SEEM19N_RS22105, SEEM19N_RS00805, WP_001170611.1, SEEM19N_RS12015, SEEM19N_RS12195, SEEM19N_RS19665, WP_000602478.1, SEEM19N_RS11845, WP_000853983.1, WP_000998688.1, WP_000560525.1, WP_000132082.1, WP_000190182.1, SEEM19N_RS19060, SEEM19N_RS09450, WP_000013555.1, WP_000009253.1, SEEM19N_RS19895, SEEM19N_RS03020, SEEM19N_RS19065, WP_001181247.1, SEEM19N_RS04090, WP_000437132.1, WP_000815491.1, SEEM19N_RS19070, WP_001274690.1, SEEM19N_RS14250, 763919.3.2656_38.peg, 763919.3.4543_38.peg, WP_000888688.1, WP_001170764.1, WP_000893175.1, SEEM19N_RS20775, WP_000143975.1, SEEM19N_RS21985, SEEM19N_RS02880, WP_000704821.1, WP_001149561.1, SEEM19N_RS08275, SEEM19N_RS08560, WP_000790032.1

Subsystem: Pentose and glucuronate interconversions